1408268.58 (emmamglass/Bacterial_Pathogens_GENRE_Database): genome-scale metabolic model of Corynebacterium ulcerans FRC58
File 1408268.58.sbml in the GitHub repository emmamglass/Bacterial_Pathogens_GENRE_Database.

The model has 1123 reactions, 1166 metabolites and 869 genes. Metabolites by compartment: cytosol 1127, extracellular 39.
The model file names no subsystems; reactions are grouped by the subsystem or pathway that their identifiers have in BiGG, VMH, KEGG or MetaCyc, so a group may be only a fragment of its pathway.

Subsystems (reactions, genes):
- Reactions with no subsystem: 117, 109
- Purine metabolism: 88, 103
- Pyrimidine metabolism: 70, 70
- Porphyrin and chlorophyll metabolism: 52, 56
- Exchange and demand reactions: 40, 0
- Fatty acid biosynthesis: 36, 9
- Transport: 36, 0
- Glycolysis / Gluconeogenesis: 30, 39
- Glycine, serine and threonine metabolism: 23, 29
- Aminoacyl-tRNA biosynthesis: 21, 29
- Arginine and proline metabolism: 20, 22
- Starch and sucrose metabolism: 20, 23
- Ubiquinone and other terpenoid-quinone biosynthesis: 20, 16
- Amino sugar and nucleotide sugar metabolism: 18, 14
- Phenylalanine, tyrosine and tryptophan biosynthesis: 18, 25
- Valine, leucine and isoleucine biosynthesis: 17, 9
- Cysteine and methionine metabolism: 17, 23
- Pentose phosphate pathway: 17, 19
- Alanine, aspartate and glutamate metabolism: 17, 24
- Folate biosynthesis: 15, 14
- Nicotinate and nicotinamide metabolism: 15, 15
- One carbon pool by folate: 15, 13
- Valine, leucine and isoleucine degradation: 14, 17
- Citrate cycle (TCA cycle): 13, 14
- Terpenoid backbone biosynthesis: 13, 11
- Fatty acid elongation: 13, 4
- Glycerophospholipid metabolism: 12, 13
- Pantothenate and CoA biosynthesis: 12, 11
- Fructose and mannose metabolism: 11, 15
- Lysine biosynthesis: 10, 20
- Histidine metabolism: 10, 14
- Pyruvate metabolism: 10, 16
- Glycerolipid metabolism: 10, 20
- Limonene and pinene degradation: 10, 5
- Riboflavin metabolism: 10, 10
- Vitamin B6 metabolism: 10, 6
- Peptidoglycan biosynthesis: 9, 17
- Drug metabolism - other enzymes: 9, 12
- Galactose metabolism: 9, 12
- Thiamine metabolism: 9, 10
- Fatty Acid Degradation: 8, 9
- Biotin metabolism: 7, 9
- Glyoxylate and dicarboxylate metabolism: 7, 16
- Glutathione metabolism: 6, 9
- Selenocompound metabolism: 6, 17
- Glucosinolate biosynthesis: 6, 1
- Methane metabolism: 6, 7
- Streptomycin biosynthesis: 6, 9
- Phenylalanine metabolism: 6, 14
- Propanoate metabolism: 6, 10
- Tyrosine metabolism: 5, 5
- Carotenoid biosynthesis: 5, 2
- Lysine degradation: 5, 7
- Nitrogen metabolism: 4, 10
- D-Glutamine and D-glutamate metabolism: 4, 6
- Pentose and glucuronate interconversions: 4, 5
- beta-Alanine metabolism: 4, 6
- Tryptophan metabolism: 4, 6
- Butanoate metabolism: 4, 3
- Sulfur metabolism: 3, 8
- Nitrotoluene degradation: 3, 1
- fatty acid beta-oxidation II (peroxisome): 3, 2
- Drug metabolism - cytochrome P450: 3, 2
- Retinol metabolism: 3, 3
- Benzoate degradation: 3, 5
- Aminobenzoate degradation: 3, 5
- phytyl diphosphate biosynthesis: 3, 1
- Inositol phosphate metabolism: 3, 2
- Clavulanic acid biosynthesis: 3, 1
- Butirosin and neomycin biosynthesis: 2, 5
- molybdenum cofactor biosynthesis: 2, 6
- Arachidonic acid metabolism: 2, 2
- Biosynthesis of ansamycins: 2, 2
- Carbon fixation in photosynthetic organisms: 2, 2
- Taurine and hypotaurine metabolism: 2, 2
- Penicillin and cephalosporin biosynthesis: 2, 3
- Phenylpropanoid biosynthesis: 2, 2
- Phosphonate and phosphinate metabolism: 2, 2
- Zeatin biosynthesis: 2, 2
- D-Alanine metabolism: 2, 4
- Chloroalkane and chloroalkene degradation: 2, 4
- Naphthalene degradation: 2, 2
- Lipopolysaccharide biosynthesis: 2, 2
- Sphingolipid metabolism: 2, 2
- Lipoic acid metabolism: 2, 1
- Cyanoamino acid metabolism: 2, 1
- peptidoglycan biosynthesis II (staphylococci): 2, 0
- yersiniabactin biosynthesis: 2, 0
- Ascorbate and aldarate metabolism: 1, 2
- pyruvate fermentation to acetate and lactate I: 1, 5
- superpathway of cytosolic glycolysis (plants), pyruvate dehydrogenase and TCA cycle: 1, 6
- Chlorocyclohexane and chlorobenzene degradation: 1, 1
- Novobiocin biosynthesis: 1, 1
- cyanate degradation: 1, 3
- Carbon fixation pathways in prokaryotes: 1, 1
- Metabolism of xenobiotics by cytochrome P450: 1, 2
- Biosynthesis of unsaturated fatty acids: 1, 3
- N-Glycan biosynthesis: 1, 4
- superpathway of seleno-compound metabolism: 1, 1
- Tetracycline biosynthesis: 1, 1
- Steroid hormone biosynthesis: 1, 1
- Caprolactam degradation: 1, 1
- enterobacterial common antigen biosynthesis: 1, 1
- Glycosphingolipid biosynthesis - ganglio series: 1, 1
- Ether lipid metabolism: 1, 1
- Styrene degradation: 1, 3
- Geraniol degradation: 1, 2
- unsaturated, even numbered fatty acid beta-oxidation: 1, 3
- Steroid degradation: 1, 1
- glycerol degradation V: 1, 5
- Linoleic acid metabolism: 1, 1
- Puromycin biosynthesis: 1, 1
- Cutin, suberine and wax biosynthesis: 1, 2
- L-idonate degradation: 1, 1
- C5-Branched dibasic acid metabolism: 1, 1
- Biosynthesis of type II polyketide products: 1, 1
- oleate biosynthesis III (cyanobacteria): 1, 0
- superpathway of coenzyme A biosynthesis III (mammals): 1, 0
- lovastatin biosynthesis: 1, 0
- poly(ribitol phosphate) wall teichoic acid biosynthesis I (B. subtilis): 1, 0
- Steroid biosynthesis: 1, 0
- superpathway of phospholipid biosynthesis I (bacteria): 1, 0
- L-lysine biosynthesis I: 1, 0
- adenosylcobalamin biosynthesis I (anaerobic): 1, 0

Biomass reaction Biomass Reaction: 0.4 Protein biosynthesis + 0.15 RNA transcription + 0.05 DNA replication + 0.05 Lipid + 0.2 Cell Wall polymer + 0.2 Cofactor Pool + 20 H2O + 20 ATP => Biomass + 20 ADP + 20 Phosphate